Glucosinolate biosynthesis in Staphylococcus aureus subsp. aureus ST772-MRSA-V
Subsystem of 1343064.4 (emmamglass/PATHGENN), a genome-scale metabolic model of Staphylococcus aureus subsp. aureus ST772-MRSA-V. It holds 6 reactions and 1 gene.
The model file names no subsystems; reactions are grouped by the subsystem or pathway that their identifiers have in BiGG, VMH, KEGG or MetaCyc, so a group may be only a fragment of its pathway.
Identifiers like sau:SA1864 are KEGG genes, often of other species, which seem to stand in for this genome's matching genes.

reaction | equation | compartment | EC | gene rule | PMID
2-(2'-methylthio)ethylmalate hydroxymutase | 2-(2'-Methylthio)ethylmalate <=> 3-(2'-Methylthio)ethylmalate | cytosol | 5.4.4.- | sau:SA1864 | -
2-(3'-methylthio)heptylmalate hydroxymutase | 2-(7'-Methylthio)heptylmalate <=> 3-(7'-Methylthio)heptylmalate | cytosol | 5.4.4.- | sau:SA1864 | -
2-(3'-methylthio)butylmalate hydroxymutase | 2-(4'-Methylthio)butylmalate <=> 3-(4'-Methylthio)butylmalate | cytosol | 5.4.4.- | sau:SA1864 | -
2-(3'-methylthio)pentylmalate hydroxymutase | 2-(5'-Methylthio)pentylmalate <=> 3-(5'-Methylthio)pentylmalate | cytosol | 5.4.4.- | sau:SA1864 | -
2-(3'-methylthio)hexylmalate hydroxymutase | 2-(6'-Methylthio)hexylmalate <=> 3-(6'-Methylthio)hexylmalate | cytosol | 5.4.4.- | sau:SA1864 | -
2-(3'-methylthio)propylmalate hydroxymutase | 2-(3'-Methylthio)propylmalate <=> 3-(3'-Methylthio)propylmalate | cytosol | 5.4.4.- | sau:SA1864 | -